# Cardiolipin Biosynthesis CL(20:2(11Z,14Z)/22:5(7Z,10Z,13Z,16Z,19Z)/16:1(9Z)/22:5(4Z,7Z,10Z,13Z,16Z)) (SMP0254679)

Organism: Homo sapiens
Category: Metabolite Pathway / Metabolic

## Description
Cardiolipin (CL) is an important component of the inner mitochondrial membrane where it constitutes about 20% of the total lipid composition. It is essential for the optimal function of numerous enzymes that are involved in mitochondrial energy metabolism (Wikipedia). Cardiolipin biosynthesis occurs mainly in the mitochondria, but there also exists an alternative synthesis route for CDP-diacylglycerol that takes place in the endoplasmic reticulum. This second route may supplement this pathway. All membrane-localized enzymes are coloured dark green in the image. First, dihydroxyacetone phosphate (or glycerone phosphate) from glycolysis is used by the cytosolic enzyme glycerol-3-phosphate dehydrogenase [NAD(+)] to synthesize sn-glycerol 3-phosphate. Second, the mitochondrial outer membrane enzyme glycerol-3-phosphate acyltransferase esterifies an acyl-group to the sn-1 position of sn-glycerol 3-phosphate to form 1-acyl-sn-glycerol 3-phosphate (lysophosphatidic acid or LPA). Third, the enzyme 1-acyl-sn-glycerol-3-phosphate acyltransferase converts LPA into phosphatidic acid (PA or 1,2-diacyl-sn-glycerol 3-phosphate) by esterifying an acyl-group to the sn-2 position of the glycerol backbone. PA is then transferred to the inner mitochondrial membrane to continue cardiolipin synthesis. Fourth, magnesium-dependent phosphatidate cytidylyltransferase catalyzes the conversion of PA into CDP-diacylglycerol. Fifth, CDP-diacylglycerol--glycerol-3-phosphate 3-phosphatidyltransferase synthesizes phosphatidylglycerophosphate (PGP). Sixth, phosphatidylglycerophosphatase and protein-tyrosine phosphatase dephosphorylates PGP to form phosphatidylglycerol (PG). Last, cardiolipin synthase catalyzes the synthesis of cardiolipin by transferring a phosphatidyl group from a second CDP-diacylglycerol to PG. It requires a divalent metal cation cofactor.

## Reactions among these elements
1. Dihydroxyacetone phosphate + NADH => Glycerol 3-phosphate + NAD; enzyme: Glycerol-3-phosphate dehydrogenase [NAD(+)], cytoplasmic (GPD1)
2. Eicosadienoyl-CoA + Glycerol 3-phosphate => Coenzyme A + LysoPA(20:2(11Z,14Z)/0:0); enzyme: Glycerol-3-phosphate acyltransferase (GPAM)
3. LysoPA(20:2(11Z,14Z)/0:0) + Clupanodonoyl-CoA => Coenzyme A + PA(20:2(11Z,14Z)/22:5(7Z,10Z,13Z,16Z,19Z)); enzyme: 1-Acyl-sn-glycerol-3-phosphate acyltransferase epsilon

## Proteins
Glycerol-3-phosphate dehydrogenase [NAD(+)], cytoplasmic (GPD1, P21695); 1-Acyl-sn-glycerol-3-phosphate acyltransferase epsilon (AGPAT5, Q9NUQ2); Phosphatidate cytidylyltransferase 2 (CDS2, O95674); CDP-diacylglycerol--glycerol-3-phosphate 3-phosphatidyltransferase, mitochondrial (PGS1, Q32NB8); Phosphatidylglycerophosphatase and protein-tyrosine phosphatase 1 (PTPMT1, Q8WUK0); Cardiolipin synthase (CRLS1, Q9UJA2); Glycerol-3-phosphate acyltransferase

## Genes in the diagram
GPAM

## Metabolites
CDP-DG(16:1(9Z)/22:5(4Z,7Z,10Z,13Z,16Z)); Clupanodonoyl-CoA; Coenzyme A; Cytidine monophosphate; Cytidine triphosphate; Dihydroxyacetone phosphate; Eicosadienoyl-CoA; Glycerol 3-phosphate; Hydrogen Ion; LysoPA(20:2(11Z,14Z)/0:0); NAD; NADH; PA(20:2(11Z,14Z)/22:5(7Z,10Z,13Z,16Z,19Z)); PG(16:0/16:0); Phosphate; Pyrophosphate; Water

## References
PMID 16678169, PMID 21173190, PMID 22409430, PMID 16460752, PMID 24549054, PMID 7772607, PMID 14702039, PMID 17974005